Cardiolipin Biosynthesis CL(12:0/i-21:0/a-25:0/a-25:0) (SMP0269264)

Organism: Mus musculus
Category: Metabolite Pathway / Metabolic

Description:
Cardiolipin (CL) is an important component of the inner mitochondrial membrane where it constitutes about 20% of the total lipid composition. It is essential for the optimal function of numerous enzymes that are involved in mitochondrial energy metabolism (Wikipedia). Cardiolipin biosynthesis occurs mainly in the mitochondria, but there also exists an alternative synthesis route for CDP-diacylglycerol that takes place in the endoplasmic reticulum. This second route may supplement this pathway. All membrane-localized enzymes are coloured dark green in the image. First, dihydroxyacetone phosphate (or glycerone phosphate) from glycolysis is used by the cytosolic enzyme glycerol-3-phosphate dehydrogenase [NAD(+)] to synthesize sn-glycerol 3-phosphate. Second, the mitochondrial outer membrane enzyme glycerol-3-phosphate acyltransferase esterifies an acyl-group to the sn-1 position of sn-glycerol 3-phosphate to form 1-acyl-sn-glycerol 3-phosphate (lysophosphatidic acid or LPA). Third, the enzyme 1-acyl-sn-glycerol-3-phosphate acyltransferase converts LPA into phosphatidic acid (PA or 1,2-diacyl-sn-glycerol 3-phosphate) by esterifying an acyl-group to the sn-2 position of the glycerol backbone. PA is then transferred to the inner mitochondrial membrane to continue cardiolipin synthesis. Fourth, magnesium-dependent phosphatidate cytidylyltransferase catalyzes the conversion of PA into CDP-diacylglycerol. Fifth, CDP-diacylglycerol--glycerol-3-phosphate 3-phosphatidyltransferase synthesizes phosphatidylglycerophosphate (PGP). Sixth, phosphatidylglycerophosphatase and protein-tyrosine phosphatase dephosphorylates PGP to form phosphatidylglycerol (PG). Last, cardiolipin synthase catalyzes the synthesis of cardiolipin by transferring a phosphatidyl group from a second CDP-diacylglycerol to PG. It requires a divalent metal cation cofactor.

References:
PMID 3027100, PMID 3755721, PMID 3015943, PMID 1721057, PMID 16682971, PMID 16141072